One subsystem of AGORA2 Cutibacterium acnes HL083PA1, a genome-scale metabolic model of Cutibacterium acnes HL083PA1, version 2.01: 4 reactions and 7 genes.

1. Adenine Phosphoribosyltransferase, EC 2.4.2.7, 2.4.2.8
   Adenine + 5-Phospho-alpha-D-ribose 1-diphosphate -> AMP + Diphosphate  (cytosol)
   Genes: HMPREF9585_RS01065 or WP_002516613.1

2. Guanine Phosphoribosyltransferase, EC 2.4.2.22, 2.4.2.7, 2.4.2.8
   Guanine + 5-Phospho-alpha-D-ribose 1-diphosphate -> GMP + Diphosphate  (cytosol)
   Genes: HMPREF9585_RS06835 or HMPREF9585_RS07700

3. Hypoxanthine Phosphoribosyltransferase (Hypoxanthine), EC 2.4.2.8
   Hypoxanthine + 5-Phospho-alpha-D-ribose 1-diphosphate -> IMP + Diphosphate  (cytosol)
   Genes: HMPREF9585_RS06835

4. uracil phosphoribosyltransferase, EC 2.4.2.9
   5-Phospho-alpha-D-ribose 1-diphosphate + uracil -> Diphosphate + UMP  (cytosol)
   Genes: (WP_002514629.1 or HMPREF9585_RS01900 or HMPREF9585_RS04775) and HMPREF9585_RS01900

Subsystem: Nucleotide salvage pathway